SRR9275463.asm1 (Gibbons-Lab/2021_microbiome_course_data): Lipids
Organism: an organism or community that the file does not name
3 reactions and 1 gene.
The model file names no subsystems; reactions are grouped by the subsystem or pathway that their identifiers have in BiGG, VMH, KEGG or MetaCyc, so a group may be only a fragment of its pathway.

- 2-Methylprop-2-enoyl-CoA + H2O + H+ ⇌ S 3 Hydroxyisobutyryl CoA C25H38N7O18P3S in the cytosol. Enoyl CoA hydratase  bacterial (EC 4.2.1.17), no gene assigned. Rhea 31175, 31176; KEGG R04224; MetaNetX MNXR138263.
- 3-Hydroxy-2-methylpropanoate + Nicotinamide adenine dinucleotide → H+ + S Methylmalonate semialdehyde + Nicotinamide adenine dinucleotide - reduced in the cytosol. 3 hydroxyacyl CoA dehydrogenase, no gene assigned. MetaNetX MNXR100553.
- Acetyl-CoA + 17 H+ + 6 Malonyl CoA + 12 Nicotinamide adenine dinucleotide phosphate - reduced → 6 CO2 + 7 Coenzyme A + 5 H2O + 12 Nicotinamide adenine dinucleotide phosphate + Tetradecanoate (n-C14:0) in the cytosol. B-ketoacyl synthetase (n-C14:0) (EC 2.3.1.41), encoded by k141_69_157. MetaNetX MNXR100917.